One subsystem of Clostridium difficile 630 (csbl/Jenior_CdifficileGENRE_2021), a genome-scale metabolic model of Clostridioides difficile 630: 4 reactions and 4 genes.
The model file names no subsystems; reactions are grouped by the subsystem or pathway that their identifiers have in BiGG, VMH, KEGG or MetaCyc, so a group may be only a fragment of its pathway.

- Acetyl-CoA + 4-Hydroxybutanoate <-> Acetate + 4-Hydroxybutyryl-CoA in the cytosol. acetyl-CoA: 4-hydroxybutanoate CoA transferase (EC 2.8.3.-), encoded by 272563.8.peg.2456.
- ADP + Phosphate + H+ + 2-Methylbutyryl-CoA -> ATP + CoA + 2-Methylbutyrate in the cytosol. Phosphate butyryltransferase, encoded by 272563.8.peg.128.
- Phosphate + Butyryl-CoA <-> CoA + Butanoylphosphate in the cytosol. Phosphate butyrltransferase (EC 2.3.1.19), encoded by 272563.8.peg.128.
- ADP + Butanoylphosphate -> ATP + Butyrate in the cytosol. ATP:butanoate 1-phosphotransferase (EC 2.7.2.7), encoded by 272563.8.peg.129 or 272563.8.peg.2496.

Genes: 272563.8.peg.2456, 272563.8.peg.129, 272563.8.peg.2496, 272563.8.peg.128

Subsystem: Butanoate metabolism